240705_M3 (carothersresearch/ECFERS): genome-scale metabolic model of an organism or community that the file does not name
File 240705_M3.sbml in the GitHub repository carothersresearch/ECFERS.

The model has 139 reactions, 524 metabolites and 0 genes. Metabolites by compartment: default_compartment 524.

Subsystems (reactions, genes):
- Reactions with no subsystem: 139, 0